1074049.0 (lanl/friendlyNets): Exchange and demand reactions
Organism: Candidatus Burkholderia crenata
56 reactions.

Boundary reactions, extracellular space, both ways: Pb; Salicin; Cd2+; GLUM; D-Fructose; Glycerol-3-phosphate; Cu2+; L-Leucine; D-Mannitol; NH3; Maltose; H+; K+; Phosphate; Citrate; Zn2+; fe3; Sucrose; Dulcose; Taurine; Ferrichrome; N-Acetyl-D-glucosamine; Ursin; Sorbitol; D-Mannose; L-Lactate; Mn2+; Cl-; Hg2+; Nitrate; D-Glucose; TRHL; L-Isoleucine; L-Valine; L-Lysine; H2O; Mg; O2; CO2; Enterobactin; Fe-enterochlin.
Boundary reactions, cytosol, leaves the system: S-Adenosyl-4-methylthio-2-oxobutanoate; Biomass; glycogen(n-1).
Boundary reactions, extracellular space, enters the system: Folate; Myristic acid; Thiamine phosphate; GSH; Co2+; Ca2+; Glycogen; Fe2+; S-Adenosyl-L-methionine; BIOT; 1,2-Diacyl-sn-glycerol dioctadecanoyl; L-Cystine.